ATLASmodel_new (apachecolab/GEM-Generation-Pipeline): Tropane, piperidine and pyridine alkaloid biosynthesis
Organism: an organism or community that the file does not name
17 reactions.
The model file names no subsystems; reactions are grouped by the subsystem or pathway that their identifiers have in BiGG, VMH, KEGG or MetaCyc, so a group may be only a fragment of its pathway.

- H2O + NAD+|NAD|Nicotinamideadenine dinucleotide|DPN|Diphosphopyridinenucleotide|Nadide| + L-Lysine <-> NADH|DPNH|Reducednicotinamide adenine dinucleotide| + Ammonia + H+ + L-2-Aminoadipate 6-semialdehyde. R7078, no gene assigned.
- H2O + Oxygen + Cadaverine <-> Ammonia + Hydrogen peroxide|H2O2|Oxydol| + 5-Aminopentanal. R8700, no gene assigned.
- NADPH + Oxygen + H+ + Senecionine <-> H2O + NADP+|NADP|Nicotinamideadenine dinucleotide phosphate|beta-Nicotinamideadenine dinucleotide phosphate|TPN|Triphosphopyridinenucleotide| + Senecionine N-oxide. R17676, no gene assigned.
- NADP+|NADP|Nicotinamideadenine dinucleotide phosphate|beta-Nicotinamideadenine dinucleotide phosphate|TPN|Triphosphopyridinenucleotide| + Tropine <-> NADPH + H+ + Tropinone. R1106, no gene assigned.
- NADPH + H+ + Tropinone <-> NADP+|NADP|Nicotinamideadenine dinucleotide phosphate|beta-Nicotinamideadenine dinucleotide phosphate|TPN|Triphosphopyridinenucleotide| + Pseudotropine. R137495, no gene assigned.
- Acetyl-CoA|Acetylcoenzyme A| + Pseudotropine <-> CoA|CoenzymeA|CoA-SH| + Acetylpseudotropine. R137626, no gene assigned.
- CoA|CoenzymeA|CoA-SH| + Cocaine <-> S-Benzoate coenzyme A + Ecgonine methyl ester. R27974, no gene assigned.
- H2O + Cocaine <-> Benzoate + Ecgonine methyl ester. R126761, no gene assigned.
- H2O + Ecgonine methyl ester <-> Methanol + Ecgonine. R127108, no gene assigned.
- CoA|CoenzymeA|CoA-SH| + 13-(2-Methylcrotonoyl)oxylupanine <-> 13-Hydroxylupanine + 2-Methylbut-2-enoyl-CoA. R28071, no gene assigned.
- CoA|CoenzymeA|CoA-SH| + Littorine <-> Tropine + (R)-Phenyllactyl-CoA. R28224, no gene assigned.
- Cinnamoyl-CoA + Phenyllactate <-> trans-Cinnamate + (R)-Phenyllactyl-CoA. R121207, no gene assigned.
- CoA|CoenzymeA|CoA-SH| + Acetyltropine <-> Acetyl-CoA|Acetylcoenzyme A| + Tropine. R28265, no gene assigned.
- H2O + Atropine <-> Tropine + Tropate. R126776, no gene assigned.
- CoA|CoenzymeA|CoA-SH| + Piperine <-> Piperidine + (E,E)-Piperoyl-CoA. R41762, no gene assigned.
- S-Adenosyl-L-methionine|S-Adenosylmethionine|AdoMet|SAM| + Putrescine <-> S-Adenosyl-L-homocysteine|S-Adenosylhomocysteine| + N-Methylputrescine. R25420, no gene assigned.
- 3,6-Dihydronicotinic acid <-> CO2 + 3,6-Dihydropyridine. R131765, no gene assigned.